Lactobacillus saerimneri DSM 16049 (Tjmoutinho/Lactobacillus): Glutathione metabolism
Organism: Ligilactobacillus saerimneri DSM 16049
3 reactions and 3 genes.
The model file names no subsystems; reactions are grouped by the subsystem or pathway that their identifiers have in BiGG, VMH, KEGG or MetaCyc, so a group may be only a fragment of its pathway.

1. L-cysteinylglycine dipeptidase, EC 3.4.11.1, 3.4.11.2, 3.4.11.23
   H2O + Cys-Gly <-> Glycine + L-Cysteine  (cytosol)
   Genes: 1122153_._4_._peg_._1043 or 1122153_._4_._peg_._50

2. glutathione gamma-glutamylaminopeptidase, EC 2.3.2.2, 3.4.19.13
   L-Glutamate + Cys-Gly -> H2O + GSH  (cytosol)

3. Thiosulfate:thiol sulfurtransferase, EC 2.8.1.3
   2 GSH + H2S2O3 <-> H+ + Sulfite + Oxidized glutathione + H2S  (cytosol)
   Genes: 1122153_._4_._peg_._467